D-Glutamine and D-glutamate metabolism in Fusobacterium hwasookii ChDC F300
Subsystem of 1307444.5 (emmamglass/PATHGENN), a genome-scale metabolic model of Fusobacterium hwasookii ChDC F300. It holds 4 reactions and 5 genes.
The model file names no subsystems; reactions are grouped by the subsystem or pathway that their identifiers have in BiGG, VMH, KEGG or MetaCyc, so a group may be only a fragment of its pathway.
The model names genes by KEGG entries, such as fhw:RN87_05225. These are probably homologs, not this organism's own genes.

reaction | equation | compartment | EC | gene rule | PMID
rxn00193_c: Glutamate Racemase | L-Glutamate <=> D-Glutamate | cytosol | 5.1.1.3 | fhw:RN87_05225 or fhw:RN87_08690 | -
rxn02008_c: UDP-N-acetylmuramoyl-L-alanine:D-glutamate ligase(ADP-forming) | UDP-N-acetylmuramoyl-L-alanine + ATP + D-Glutamate => UDP-N-acetylmuramoyl-L-alanyl-D-glutamate + ADP + Phosphate + H+ | cytosol | 6.3.2.9 | fhw:RN87_04495 | -
rxn01153_c: D-Glutamine amidohydrolase | D-Glutamine + H2O => NH3 + D-Glutamate | cytosol | 3.5.1.2, 3.5.1.35, 3.5.1.38 | fhw:RN87_04710 | -
rxn02286_c: UDP-N-acetylmuramate:L-alanine ligase (ADP-forming) | ATP + L-Alanine + UDP-MurNAc => ADP + Phosphate + H+ + UDP-N-acetylmuramoyl-L-alanine | cytosol | 6.3.2.8 | fhw:RN87_04505 | -